One subsystem of KBase model GCF_000697965.2, a genome-scale metabolic model of Ensifer adhaerens: 9 reactions and 9 genes.
The model file names no subsystems; reactions are grouped by the subsystem or pathway that their identifiers have in BiGG, VMH, KEGG or MetaCyc, so a group may be only a fragment of its pathway.

1. rxn01203, EC 4.1.2.-
   2,4-Dihydroxyhept-2-enedioate -> Pyruvate + 4-Oxobutanoate  (cytosol)
   Genes: FA04_RS17820 and hpaI

2. 5-carboxymethyl-2-hydroxymuconic-semialdehyde:NAD+ oxidoreductase, EC 1.1.1.312, 1.2.1.45, 1.2.1.60
   H2O + NAD + 5-Carboxymethyl-2-hydroxymuconic semialdehyde -> NADH + 2 H+ + 5-Carboxymethyl-2-hydroxymuconate  (cytosol)
   Genes: hpaE

3. 5-Carboxymethyl-2-hydroxymuconate delta2,delta4-2-oxo,delta3-isomerase, EC 5.3.3.10
   5-Carboxymethyl-2-hydroxymuconate <-> 5-Carboxy-2-oxohept-3-enedioate  (cytosol)
   Genes: FA04_RS27425

4. 5-Oxopent-3-ene-1,2,5-tricarboxylate carboxy-lyase, EC 4.1.1.68
   H+ + 5-Carboxy-2-oxohept-3-enedioate -> CO2 + 2-Hydroxyhepta-2,4-dienedioate  (cytosol)
   Genes: FA04_RS27445

5. rxn02885, EC 5.3.2.M1, 5.3.3.-
   2-Hydroxyhepta-2,4-dienedioate -> 2-Oxohept-3-enedioate  (cytosol)
   Genes: FA04_RS27445

6. 3-Hydroxyphenylacetate,NADH:oxygen oxidoreductase (3-hydroxylating), EC 1.14.13.3, 1.14.14.9
   NADH + O2 + H+ + 3-Hydroxyphenylacetate -> H2O + NAD + Homoprotocatechuate  (cytosol)
   Genes: FA04_RS27350

7. L-tyrosine carboxy-lyase (tyramine-forming), EC 4.1.1.25, 4.1.1.28
   H+ + L-Tyrosine -> CO2 + Tyramine  (cytosol)
   Genes: FA04_RS27440 and FA04_RS32605

8. rxn02883, EC 4.2.1.-
   2,4-Dihydroxyhept-2-enedioate -> H2O + 2-Oxohept-3-enedioate  (cytosol)
   Genes: hpaH and hpaH

9. 4-hydroxyphenylacetate,NADH:oxygen oxidoreductase (3-hydroxylating), EC 1.14.13.3, 1.14.14.9
   NADH + O2 + H+ + 4-Hydroxyphenylacetate -> H2O + NAD + Homoprotocatechuate  (cytosol)
   Genes: FA04_RS27350

Genes: FA04_RS27445, FA04_RS17820, hpaI, FA04_RS27425, hpaE, FA04_RS27350, FA04_RS27440, FA04_RS32605, hpaH

Subsystem: Tyrosine metabolism